Sulfur cycle - Lysinibacillus sp. 2017
KEGG pathway lyz01320
Organism: Lysinibacillus sp. 2017 (Prokaryotes > Bacteria > Bacilli > Lysinibacillus)
The steps and any description are KEGG's general ones. This genome's genes are matched to them by orthology.
Class: Pathway map

Reactions
Hydrogen sulfide => L-Cysteine. O-Acetyl-L-serine + Hydrogen sulfide <=> L-Cysteine + Acetate (R00897, EC 2.5.1.47). Catalysed by cysteine synthase: cysK (DCE79_00455).

Modules complete in this genome
Cysteine biosynthesis, serine => cysteine (M00021)
